AGORA2 Lactobacillus rhamnosus GG ATCC 53103: Glycine, serine, alanine, and threonine metabolism
Organism: Lactobacillus rhamnosus GG ATCC 53103
13 reactions and 10 genes.
Reactions are grouped by the subsystem they have in other AGORA2 strains.

1. L-2-amino-3-oxobutanoate decarboxylation (spontaneous), EC 1.1.1.381
   L-2-amino-3-oxobutanoic acid + H+ -> ammonioacetone + CO2  (cytoplasm)
   MetaNetX MNXR68366

2. aspartate kinase, irreversible
   L-aspartate + ATP -> 4-Phospho-L-aspartate + ADP  (cytoplasm)
   Genes: 568703.3.117.peg or 568703.3.2167.peg

3. aspartate-semialdehyde dehydrogenase, EC 1.2.1.11
   L-Aspartate 4-semialdehyde + NADP+ + phosphate <-> 4-Phospho-L-aspartate + H+ + NADPH  (cytoplasm)
   Genes: 568703.3.119_2.peg
   MetaNetX MNXR832

4. glycine cleavage complex, EC 2.1.2.10
   S-Aminomethyldihydrolipoylprotein + 5,6,7,8-Tetrahydrofolate -> Dihydrolipolprotein + 5,10-Methylenetetrahydrofolate + Ammonium  (cytoplasm)
   Genes: 568703.33.peg.1184
   MetaNetX MNXR82977

5. glycine-cleavage complex, EC 1.8.1.4
   Dihydrolipolprotein + NAD+ -> H+ + Lipoylprotein + NADH  (cytoplasm)
   Genes: 568703.33.peg.1184 or 568703.33.peg.1184
   MetaNetX MNXR2572

6. Glycine Hydroxymethyltransferase, Reversible, EC 2.1.2.1
   L-serine + 5,6,7,8-Tetrahydrofolate <-> Glycine + H2O + 5,10-Methylenetetrahydrofolate  (cytoplasm)
   Genes: 568703.3.1164.peg
   Rhea 15484; KEGG R00945; MetaNetX MNXR100142

7. glycerate dehydrogenase, EC 1.1.1.29
   H+ + 3-hydroxypyruvate + NADH <-> D-glycerate + NAD+  (cytoplasm)
   Genes: 568703.33.peg.230
   MetaNetX MNXR2769

8. Glycerate dehydrogenase (NADP), EC 1.1.1.79, 1.1.1.81
   H+ + 3-hydroxypyruvate + NADPH <-> D-glycerate + NADP+  (cytoplasm)
   Genes: 568703.33.peg.230
   MetaNetX MNXR3016

9. homoserine dehydrogenase (NADH), EC 1.1.1.3
   L-homoserine + NAD+ <-> L-Aspartate 4-semialdehyde + H+ + NADH  (cytoplasm)
   Genes: 568703.3.2166.peg
   MetaNetX MNXR3044

10. homoserine dehydrogenase (NADPH), EC 1.1.1.3
   L-homoserine + NADP+ <-> L-Aspartate 4-semialdehyde + H+ + NADPH  (cytoplasm)
   Genes: 568703.3.2166.peg
   MetaNetX MNXR3045

11. homoserine kinase, EC 2.7.1.39
   ATP + L-homoserine -> ADP + H+ + O-phosphonato-L-homoserine(2-)  (cytoplasm)
   Genes: 568703.3.2164_6.peg
   Rhea 13988; KEGG R01771; MetaNetX MNXR100737

12. Threonine Synthase, EC 4.2.3.1
   H2O + O-phosphonato-L-homoserine(2-) -> phosphate + L-threonine  (cytoplasm)
   Genes: 568703.3.2165.peg
   KEGG R01466; MetaNetX MNXR104846

13. 3-Phospho-D-glycerateNAD+ 2-oxidoreductase, EC 1.1.1.95
   3-Phospho-D-glycerate + NAD+ <-> 3-phosphonatooxypyruvate(3-) + H+ + NADH  (cytoplasm)
   Genes: 568703.3.1478.peg
   MetaNetX MNXR4184

Genes: 568703.3.119_2.peg, 568703.3.117.peg, 568703.3.2167.peg, 568703.33.peg.1184, 568703.3.1164.peg, 568703.33.peg.230, 568703.3.2166.peg, 568703.3.2164_6.peg, 568703.3.1478.peg, 568703.3.2165.peg